Lactobacillus plantarum strain LZ95 (Tjmoutinho/Lactobacillus): Peptidoglycan biosynthesis
Organism: Lactiplantibacillus plantarum
7 reactions and 5 genes.
The model file names no subsystems; reactions are grouped by the subsystem or pathway that their identifiers have in BiGG, VMH, KEGG or MetaCyc, so a group may be only a fragment of its pathway.

1. UDP-N-acetylmuramoyl-L-alanyl-D-glutamate:L-lysine gamma-ligase (ADP-forming) (rxn02009_c), EC 6.3.2.7
   ATP + L-Lysine + UDP-N-acetylmuramoyl-L-alanyl-D-glutamate <=> ADP + Phosphate + H+ + UDP-N-acetylmuramoyl-L-alanyl-D-glutamyl-L-lysine  (cytosol)
   Genes: 1590_._175_._peg_._2036

2. Undecaprenyl-diphosphate phosphohydrolase (rxn03901_c), EC 3.6.1.27
   H2O + Bactoprenyl diphosphate => Phosphate + 2 H+ + Undecaprenylphosphate  (cytosol)
   Genes: 1590_._175_._peg_._2938

3. UDPMurAc(oyl-L-Ala-D-gamma-Glu-L-Lys-D-Ala-D-Ala):undecaprenyl-phosphate phospho-N-acetylmuramoyl-pentapeptide-transferase (rxn03903_c), EC 2.7.8.13
   Undecaprenylphosphate + UDPMurAc(oyl-L-Ala-D-gamma-Glu-L-Lys-D-Ala-D-Ala) <=> UMP + MurAc(oyl-L-Ala-D-gamma-Glu-L-Lys-D-Ala-D-Ala)-diphospho- undecaprenol  (cytosol)
   Genes: 1590_._175_._peg_._1493

4. UDP-N-acetylmuramoyl-L-alanyl-gamma-D-glutamyl-meso-2,6-diaminopimeloyl-D-alanyl-D-alanine:undecaprenyl-phosphate phospho-N-acetylmuramoyl-pentapeptide-transferase (rxn03904_c), EC 2.7.8.13
   Undecaprenylphosphate + UDP-N-acetylmuramoyl-L-alanyl-D-glutamyl-6-carboxy-L-lysyl-D-alanyl- D-alanine <=> UMP + Undecaprenyl-diphospho-N-acetylmuramoyl-L-alanyl-D-glutamyl-meso-2-6-diaminopimeloyl-D-alanyl-D-alanine  (cytosol)
   Genes: 1590_._175_._peg_._1493

5. UDP-N-acetyl-D-glucosamine:undecaprenyl-diphospho-N-acetylmuramoyl-L-alanyl-gamma-D-glutamyl-meso-2,6-diaminopimeloyl-D-alanyl-D-alanine 4-beta-N-acetylglucosaminlytransferase (rxn03408_c), EC 2.4.1.227
   UDP-N-acetylglucosamine + Undecaprenyl-diphospho-N-acetylmuramoyl-L-alanyl-D-glutamyl-meso-2-6-diaminopimeloyl-D-alanyl-D-alanine <=> UDP + Undecaprenyl-diphospho-N-acetylmuramoyl--N-acetylglucosamine-L-ala-D-glu-meso-2-6-diaminopimeloyl-D-ala-D-ala  (cytosol)
   Genes: 1590_._175_._peg_._1495

6. UDP-N-acetyl-D-glucosamine:N-acetyl-alpha-D-muramyl(oyl-L-Ala-gamma-D-Glu-L-Lys-D-Ala-D-Ala)-diphosphoundecaprenol 4-beta-N-acetylglucosaminlytransferase (rxn03933_c), EC 2.4.1.227
   UDP-N-acetylglucosamine + MurAc(oyl-L-Ala-D-gamma-Glu-L-Lys-D-Ala-D-Ala)-diphospho- undecaprenol <=> UDP + Undecaprenyl-diphospho-N-acetylmuramoyl-(N-acetylglucosamine)-L-alanyl-gamma-D-glutamyl-L-lysyl-D-alanyl-D-alanine  (cytosol)
   Genes: 1590_._175_._peg_._1495

7. Undecaprenyl-diphospho-N-acetylmuramoyl-(N-acetylglucosamine)-L-alanyl-gamma-D-glutamyl-L-lysyl-D-alanyl-D-alanine:ammonia ligase (ADP-forming) (rxn03407_c), EC 6.3.5.-
   ATP + NH3 + Undecaprenyl-diphospho-N-acetylmuramoyl-(N-acetylglucosamine)-L-alanyl-gamma-D-glutamyl-L-lysyl-D-alanyl-D-alanine => ADP + Phosphate + H+ + Undecaprenyl-diphospho-N-acetylmuramoyl-(N-acetylglucosamine)-L-alanyl-D-isoglutaminyl-L-lysyl-D-alanyl-D-alanine  (cytosol)
   Genes: 1590_._175_._peg_._2026

Genes: 1590_._175_._peg_._1495, 1590_._175_._peg_._1493, 1590_._175_._peg_._2036, 1590_._175_._peg_._2026, 1590_._175_._peg_._2938